A KEGG organism pathway
Organism: Helicobacter pylori Shi169 (Prokaryotes > Bacteria > Campylobacterota > Helicobacter)
Genes are placed on KEGG's reference pathway by orthology. The organism may not use every step.
Only part of this genome's gene assignments is listed here.

## Genes
- HPSH169_02355: 7-alpha-hydroxysteroid dehydrogenase [K00076; EC 1.1.1.159]

The pathway described above: Secondary bile acid biosynthesis - Helicobacter pylori Shi169
KEGG pathway hhq00121
Class: Metabolism > Lipid metabolism

The secondary bile acids are derived from the primary bile acids by the enzymatic action of intestinal bacteria through the process of deconjugation and dehydroxylation. The secondary bile acids in humans include deoxycholic acid and lithocholic acid, formed from the 7alpha-dehydroxylation of cholic acid and chenodeoxycholic acid, respectively.
